AGORA2 Escherichia coli EC1865: Alanine and aspartate metabolism
Organism: Escherichia coli EC1865
12 reactions and 18 genes.

1. Alanine Racemase, EC 5.1.1.1
   L-alanine <-> D-alanine  (cytosol)
   Genes: 1005550.3.1733.peg or 1005550.3.5133.peg

2. D-alanine--D-alanine ligase (EC 6.3.2.4)
   2 D-alanine + ATP -> ADP + D-Alanyl-D-alanine + H+ + phosphate  (cytosol)

3. D-Amino acid dehydrogenase, EC 1.4.99.1
   D-alanine + FAD + H2O -> FADH2 + Ammonium + Pyruvate  (cytosol)
   Genes: BD95_RS10010 or WP_001266908.1

4. N-Acetyl-L-Aspartate Amidohydrolase, EC 3.5.1.15
   N-acetyl-L-aspartate(2-) + H2O -> Acetate + L-aspartate  (cytosol)
   Genes: BD95_RS14055

5. Argininosuccinate Synthase, EC 6.3.4.5
   L-aspartate + ATP + L-citrulline -> AMP + N(omega)-(L-Arginino)succinate + H+ + Diphosphate  (cytosol)
   Genes: 1005550.3.4174_23.peg

6. Argininosuccinate Lyase, EC 4.3.2.1
   N(omega)-(L-Arginino)succinate <-> L-arginine + Fumarate  (cytosol)
   Genes: 1005550.3.1694_25.peg or 1005550.3.5006_26.peg

7. Asparagine Synthase (Glutamine-Hydrolysing), EC 6.3.5.4
   L-aspartate + ATP + L-glutamine + H2O -> AMP + L-asparagine + L-glutamate + H+ + Diphosphate  (cytosol)
   Genes: 1005550.3.960_11.peg

8. L Aspartate ammonia ligase ADP forming
   L-aspartate + ATP + Ammonium <-> ADP + L-asparagine + H+ + phosphate  (cytosol)
   Genes: BD95_RS22130

9. L-Asparagine Amidohydrolase / Cyanoamino Acid Metabolism / Nitrogen Metabolism Ec:3.5.1.1 Ec:3.5.1.38
   L-asparagine + H2O -> L-aspartate + Ammonium  (cytosol)
   Genes: 1005550.3.2450_16.peg or 1005550.3.3927_15.peg

10. asparagine synthetase, EC 6.3.1.1
   L-aspartate + ATP + Ammonium -> AMP + L-asparagine + H+ + Diphosphate  (cytosol)
   Genes: 1005550.3.4784.peg

11. L-aspartase, EC 4.3.1.1
   L-aspartate -> Fumarate + Ammonium  (cytosol)
   Genes: WP_000069437.1 or BD95_RS28675

12. Aspartate Transaminase, EC 2.6.1.1
   2-Oxoglutarate + L-aspartate <-> L-glutamate + Oxaloacetate  (cytosol)
   Genes: 1005550.3.1236.peg or 1005550.3.2045.peg or 1005550.3.5463.peg

Genes: 1005550.3.1733.peg, 1005550.3.5133.peg, 1005550.3.1694_25.peg, 1005550.3.5006_26.peg, 1005550.3.4174_23.peg, 1005550.3.960_11.peg, 1005550.3.4784.peg, BD95_RS22130, WP_000069437.1, BD95_RS28675, 1005550.3.1236.peg, 1005550.3.2045.peg, 1005550.3.5463.peg, BD95_RS10010, WP_001266908.1, BD95_RS14055, 1005550.3.2450_16.peg, 1005550.3.3927_15.peg